1122157.5 (emmamglass/ProbioticsAndWomensHealth): Chlorocyclohexane and chlorobenzene degradation
Organism: Laribacter hongkongensis DSM 14985
11 reactions and 5 genes.
The model file names no subsystems; reactions are grouped by the subsystem or pathway that their identifiers have in BiGG, VMH, KEGG or MetaCyc, so a group may be only a fragment of its pathway.
The model names genes by KEGG entries, such as lgl:AO203_08880. These are probably homologs, not this organism's own genes.

- trans-4-Carboxymethylenebut-2-en-4-olide + H2O ⇌ Maleylacetate + H+ in the cytosol. 4-carboxymethylenebut-2-en-4-olide lactonohydrolase (EC 3.1.1.45), encoded by lgl:AO203_08880 or xba:C7S18_18470.
- 4-Carboxymethylenebut-2-en-4-olide + H2O ⇌ H+ + Maleylacetate in the cytosol. 4-Carboxymethylenebut-2-en-4-olide lactonohydrolase (EC 3.1.1.45), encoded by lgl:AO203_08880 or xba:C7S18_18470.
- 2,5-Dichloro-carboxymethylenebut-2-en-4-olide + H2O → 2,5-Dichloro-4-oxohex-2-enedioate + H+ in the cytosol. 4-carboxymethylenebut-2-en-4-olide lactonohydrolase (EC 3.1.1.45), encoded by lgl:AO203_08880 or xba:C7S18_18470.
- 2,3,5-Trichlorodienelactone + H2O → 2,3,5-Trichloromaleylacetate + H+ in the cytosol. 2,3,5-trichlorodienelactone lactonohydrolase (EC 3.1.1.45), encoded by lgl:AO203_08880 or xba:C7S18_18470.
- Protoanemonin + H2O ⇌ cis-Acetylacrylate + H+ in the cytosol. Protoanemonin lactonohydrolase (EC 3.1.1.45), encoded by lgl:AO203_08880 or xba:C7S18_18470.
- 4-Chlorocatechol + O2 → 5-Chloro-2-hydroxymuconic semialdehyde + H+ in the cytosol. rxn03706 (EC 1.13.11.2), encoded by ptn:PTRA_a1348.
- H2O + Chloroacetic acid ⇌ H+ + Cl- + Glycolate in the cytosol. Chloroacetic acid halidohydrolase (EC 3.8.1.2, 3.8.1.3), encoded by mhey:H2LOC_016615.
- 2,4,5-Trichloro-2,5-cyclohexadiene-1-ol + H2O ⇌ 2,5-Dichloro-2,5-cyclohexadiene-1,4-diol + H+ + Cl- in the cytosol. LINB2-RXN (EC 3.8.1.5), encoded by dia:Dtpsy_1592.
- 1,3,4,6-Tetrachloro-1,4-cyclohexadiene + H2O ⇌ H+ + Cl- + 2,4,5-Trichloro-2,5-cyclohexadiene-1-ol in the cytosol. 1,3,4,6-Tetrachloro-1,4-cyclohexadiene chlorohydrolase (EC 3.8.1.5), encoded by dia:Dtpsy_1592.
- beta-BHC + H2O ⇌ beta-2,3,4,5,6-Pentachlorocyclohexanol + H+ + Cl- in the cytosol. beta-hexachlorocyclohexane halidohydrolase (EC 3.8.1.5), encoded by dia:Dtpsy_1592.
- H2O + beta-2,3,4,5,6-Pentachlorocyclohexanol ⇌ beta-2,3,5,6-Tetrachloro-1,4-cyclohexanediol + H+ + Cl- in the cytosol. beta-2,3,4,5,6-Pentachlorocyclohexanol halidohydrolase (EC 3.8.1.5), encoded by dia:Dtpsy_1592.